A KEGG organism pathway
Organism: Stenotrophomonas sp. MYb57 (Prokaryotes > Bacteria > other Gammaproteobacteria > Stenotrophomonas)
The steps and any description are KEGG's general ones. This genome's genes are matched to them by orthology.

[Reaction sequence 1]
(1) alpha-D-Glucose => alpha-D-Glucose 6-phosphate. ATP + alpha-D-Glucose <=> ADP + alpha-D-Glucose 6-phosphate (R01786, EC 2.7.1.2). Catalysed by glucokinase: CLM74_08640, CLM74_09935, CLM74_18015.
(2) alpha-D-Glucose 6-phosphate <=> D-Fructose 6-phosphate (R13199, EC 5.3.1.9). Catalysed by glucose-6-phosphate isomerase: CLM74_08590.
(3) D-Fructose 6-phosphate => D-Fructose 1,6-bisphosphate. ATP + D-Fructose 6-phosphate <=> ADP + D-Fructose 1,6-bisphosphate (R00756, EC 2.7.1.11). Catalysed by ATP-dependent phosphofructokinase / diphosphate-dependent phosphofructokinase: CLM74_17400.
(4) D-Fructose 1,6-bisphosphate <=> Glycerone phosphate + D-Glyceraldehyde 3-phosphate (R01068, EC 4.1.2.13). Catalysed by fructose-bisphosphate aldolase, class I: CLM74_16995.
(5) Glycerone phosphate <=> D-Glyceraldehyde 3-phosphate. D-Glyceraldehyde 3-phosphate <=> Glycerone phosphate (R01015, EC 5.3.1.1). Catalysed by triosephosphate isomerase (TIM): CLM74_15020.
(6) D-Glyceraldehyde 3-phosphate <=> 3-Phospho-D-glyceroyl phosphate. D-Glyceraldehyde 3-phosphate + Orthophosphate + NAD+ <=> 3-Phospho-D-glyceroyl phosphate + NADH + H+ (R01061, EC 1.2.1.12). Catalysed by glyceraldehyde 3-phosphate dehydrogenase (phosphorylating): gap (CLM74_17025).
(7) 3-Phospho-D-glyceroyl phosphate <=> 3-Phospho-D-glycerate. ATP + 3-Phospho-D-glycerate <=> ADP + 3-Phospho-D-glyceroyl phosphate (R01512, EC 2.7.2.3). Catalysed by phosphoglycerate kinase: pgk (CLM74_17010).
(8) 3-Phospho-D-glycerate <=> 2-Phospho-D-glycerate. 2-Phospho-D-glycerate <=> 3-Phospho-D-glycerate (R01518, EC 5.4.2.11). Catalysed by 2,3-bisphosphoglycerate-dependent phosphoglycerate mutase: CLM74_06880.
(9) 2-Phospho-D-glycerate <=> Phosphoenolpyruvate. 2-Phospho-D-glycerate <=> Phosphoenolpyruvate + H2O (R00658, EC 4.2.1.11). Catalysed by enolase 1/2/3: CLM74_08265.
(10) Phosphoenolpyruvate => Pyruvate. ATP + Pyruvate <=> ADP + Phosphoenolpyruvate (R00200, EC 2.7.1.40). Catalysed by pyruvate kinase: pyk (CLM74_17000).

[Reaction sequence 2]
(1) Pyruvate + Thiamin diphosphate => 2-(alpha-Hydroxyethyl)thiamine diphosphate. Pyruvate + Thiamin diphosphate <=> 2-(alpha-Hydroxyethyl)thiamine diphosphate + CO2 (R00014, EC 1.2.4.1). Catalysed by pyruvate dehydrogenase E1 component: aceE (CLM74_02010), aceE (CLM74_08410).
(2) 2-(alpha-Hydroxyethyl)thiamine diphosphate + Enzyme N6-(lipoyl)lysine <=> [Dihydrolipoyllysine-residue acetyltransferase] S-acetyldihydrolipoyllysine + Thiamin diphosphate (R03270, EC 1.2.4.1). Catalysed by pyruvate dehydrogenase E1 component: aceE.
(3) [Dihydrolipoyllysine-residue acetyltransferase] S-acetyldihydrolipoyllysine <=> Acetyl-CoA + Enzyme N6-(dihydrolipoyl)lysine. Acetyl-CoA + Enzyme N6-(dihydrolipoyl)lysine <=> CoA + [Dihydrolipoyllysine-residue acetyltransferase] S-acetyldihydrolipoyllysine (R02569, EC 2.3.1.12). Catalysed by pyruvate dehydrogenase E2 component (dihydrolipoyllysine-residue acetyltransferase): aceF (CLM74_18490).
- Alternative to steps 1-3: Pyruvate => Acetyl-CoA. Pyruvate + CoA + NAD+ <=> Acetyl-CoA + CO2 + NADH + H+ (R00209, EC 1.2.1.104). Catalysed by pyruvate dehydrogenase E1 component: aceE; dihydrolipoyl dehydrogenase: lpdA (CLM74_13980), lpdA (CLM74_18485); pyruvate dehydrogenase E2 component (dihydrolipoyllysine-residue acetyltransferase): aceF.
(4) Enzyme N6-(dihydrolipoyl)lysine <=> Enzyme N6-(lipoyl)lysine. Enzyme N6-(dihydrolipoyl)lysine + NAD+ <=> Enzyme N6-(lipoyl)lysine + NADH + H+ (R07618, EC 1.8.1.4). Catalysed by dihydrolipoyl dehydrogenase: lpdA.

[Further reactions]
- D-Fructose 1,6-bisphosphate => D-Fructose 6-phosphate. D-Fructose 1,6-bisphosphate + H2O <=> D-Fructose 6-phosphate + Orthophosphate (R00762, EC 3.1.3.11). Catalysed by fructose-1,6-bisphosphatase I: CLM74_00100.
- beta-D-Glucose => beta-D-Glucose 6-phosphate. ATP + beta-D-Glucose <=> ADP + beta-D-Glucose 6-phosphate (R01600, EC 2.7.1.2). Catalysed by glucokinase: CLM74_08640, CLM74_09935, CLM74_18015.
- alpha-D-Glucose 6-phosphate <=> beta-D-Glucose 6-phosphate (R02739, EC 5.1.3.15, 5.3.1.9). Catalysed by glucose-6-phosphate 1-epimerase: CLM74_21050; glucose-6-phosphate isomerase: CLM74_08590.
- alpha-D-Glucose 6-phosphate <=> beta-D-Fructose 6-phosphate (R02740, EC 5.3.1.9). Catalysed by glucose-6-phosphate isomerase: CLM74_08590.
- D-Fructose 6-phosphate <=> D-Fructose 1,6-bisphosphate. Diphosphate + D-Fructose 6-phosphate <=> Orthophosphate + D-Fructose 1,6-bisphosphate (R00764, EC 2.7.1.90). Catalysed by ATP-dependent phosphofructokinase / diphosphate-dependent phosphofructokinase: CLM74_17400.
- Pyruvate <=> Phosphoenolpyruvate. ATP + Pyruvate + H2O <=> AMP + Phosphoenolpyruvate + Orthophosphate (R00199, EC 2.7.9.2). Catalysed by pyruvate, water dikinase: CLM74_13195.
- Acetate => Acetyl-CoA. ATP + Acetate + CoA <=> AMP + Diphosphate + Acetyl-CoA (R00235, EC 6.2.1.1). Catalysed by acetyl-CoA synthetase: CLM74_20030, acs (CLM74_20895).
- Acetaldehyde <=> Acetate. Acetaldehyde + NAD+ + H2O <=> Acetate + NADH + H+ (R00710, EC 1.2.1.3). Catalysed by aldehyde dehydrogenase (NAD+): CLM74_06565.
- Acetaldehyde <=> Acetate. Acetaldehyde + NADP+ + H2O <=> Acetate + NADPH + H+ (R00711, EC 1.2.1.-). Catalysed by aldehyde dehydrogenase: CLM74_00145.
- Ethanol <=> Acetaldehyde. Ethanol + NADP+ <=> Acetaldehyde + NADPH + H+ (R00746, EC 1.1.1.2). Catalysed by alcohol dehydrogenase (NADP+): CLM74_17870.
- Ethanol <=> Acetaldehyde. Ethanol + NAD+ <=> Acetaldehyde + NADH + H+ (R00754, EC 1.1.1.1). Catalysed by S-(hydroxymethyl)glutathione dehydrogenase / alcohol dehydrogenase: CLM74_17830; alcohol dehydrogenase, propanol-preferring: CLM74_00140.
- D-Glucose 1-phosphate => alpha-D-Glucose. D-Glucose 1-phosphate + H2O <=> alpha-D-Glucose + Orthophosphate (R00947, EC 3.1.3.10). Catalysed by glucose-1-phosphatase: CLM74_17345.
- D-Glucose 1-phosphate <=> alpha-D-Glucose 6-phosphate (R00959, EC 5.4.2.2). Catalysed by phosphomannomutase / phosphoglucomutase: CLM74_01555, CLM74_02820.

[Other genes on the map]
- CLM74_08450: alcohol dehydrogenase [K06150; EC 1.1.99.3]

This pathway is Glycolysis / Gluconeogenesis - Stenotrophomonas sp. MYb57.
KEGG pathway stem00010
Class: Metabolism > Carbohydrate metabolism

[Modules complete in this genome]
- Glycolysis, core module involving three-carbon compounds (M00002)
- Glycolysis (Embden-Meyerhof pathway), glucose => pyruvate (M00001)
- Pyruvate oxidation, pyruvate => acetyl-CoA (M00307)
